AGORA2 Enterococcus faecium LCT EF258: Tyrosine metabolism
Organism: Enterococcus faecium LCT EF258
7 reactions and 15 genes.

1. 3, 4-Dihydroxyphenylethyleneglycol:NAD+ Oxidoreductase, EC 1.1.1.1
   3,4-Dihydroxymandelaldehyde + H+ + NADH ⇌ 3,4-Dihydroxyphenylethyleneglycol + NAD+  (cytosol)
   Genes: WP_002293412.1 or D449_RS0110580 or WP_002292500.1 or D449_RS0104385

2. 3-Hydroxy-L-Tyrosine Carboxy-Lyase, EC 4.1.1.28
   L-dopa + H+ → CO2 + Dopamine  (cytosol)
   Genes: 1245478.3.590.peg or 1245478.3.656.peg

3. prephenate dehydrogenase, EC 1.3.1.12
   NAD+ + Prephenate → 3-(4-hydroxyphenyl)pyruvate + CO2 + NADH  (cytosol)
   Genes: 1245478.3.1513_15.peg

4. 4-Hydroxyphenylpyruvate:oxygen oxidoreductase (decarboxylating)
   2 3-(4-hydroxyphenyl)pyruvate + O2 → 2 4-hydroxyphenylacetate + 2 CO2  (cytosol)
   Genes: WP_002329771.1 or D449_RS0105290

5. Tyrosine Transaminase, EC 2.6.1.1, 2.6.1.5, 2.6.1.57, 2.6.1.9
   2-Oxoglutarate + L-tyrosine ⇌ 3-(4-hydroxyphenyl)pyruvate + L-glutamate  (cytosol)
   Genes: 1245478.3.121_21.peg or 1245478.3.255_21.peg or 1245478.3.443_21.peg

6. PrephenateNADP+ oxidoreductase(decarboxylating), EC 1.3.1.13
   NADP+ + Prephenate → 3-(4-hydroxyphenyl)pyruvate + CO2 + NADPH  (cytosol)
   Genes: WP_016853379.1 or D449_RS0107900 or WP_002335745.1

7. L-Tyrosine Carboxy-Lyase, EC 4.1.1.25, 4.1.1.28
   H+ + L-tyrosine → CO2 + Tyramine  (cytosol)
   Genes: 1245478.3.590.peg or 1245478.3.656.peg